Bordetella pertussis Tohama I (ModelSEED/ProjectNotebooks): Reactions with no subsystem (part 1 of 3)
Organism: Bordetella pertussis Tohama I
434 reactions and 245 genes.

- Cystathionine + H2O -> Homocysteine + Pyruvate + NH3 in the cytosol. Cystathionine L-homocysteine-lyase (deaminating) (EC 4.4.1.8), encoded by peg_94.
- D-Alanine + FAD + H2O <-> Pyruvate + NH3 + FADH2 in the cytosol. D-Amino acid dehydrogenase (EC 1.4.99.1), encoded by peg_3686 or peg_2657 or peg_1600.
- TPP + ALCTT <-> 2-Hydroxyethyl-ThPP + Pyruvate in the cytosol. 2-Acetolactate pyruvate-lyase (carboxylating) (EC 2.2.1.6), encoded by peg_683 or peg_684 or peg_403.
- Ubiquinone-8 + L-Lactate <-> Ubiquinol-8 + Pyruvate in the cytosol. L-Lactate dehydrogenase (ubiquinone) (EC 1.1.2.3), encoded by peg_1469 or peg_1138 or peg_417.
- 2-Hydroxyethyl-ThPP + 2-Oxobutyrate <-> 2-Aceto-2-hydroxybutanoate + TPP in the cytosol. (S)-2-Aceto-2-hydroxybutanoate pyruvate-lyase (carboxylating) (EC 2.2.1.6), encoded by peg_683 or peg_684 or peg_403.
- 4.3554e-05 Fe2+ + 2.54065e-05 Sulfate + 0.5 Protein + 3.29153e-06 NADP + 5.0813e-06 CTP + 6.76407e-05 Bactoprenyl diphosphate + 7.97067e-06 GSH + 1.38581e-05 PPi + 7.0492e-06 AMP + 5.5057e-06 Tetrahydrofolate + 3.35954e-06 Ubiquinone-8 + 1.66889e-05 Dianteisoheptadecanoylphosphatidylglycerol + 3.75235e-05 Zn2+ + 6.96864e-05 Cl- + 0.000101626 Mg + 3.97235e-06 Heme + 8.54993e-06 Stearoylcardiolipin (B. subtilis) + 6.25391e-05 K+ + 0.05 mRNA + 6.11284e-06 S-Adenosyl-L-methionine + 7.57461e-06 CMP + 4.3554e-05 fe3 + 9.91473e-06 Pyridoxal phosphate + 1.60875e-05 Phosphatidylglycerol dioctadecanoyl + 4.13394e-05 Co2+ + 4.43459e-05 Mn2+ + 0.025 DNA + 8.89047e-06 Anteisoheptadecanoylcardiolipin (B. subtilis) + 6.08236e-06 CDP + 5.1784e-06 10-Formyltetrahydrofolate + 6.48677e-06 Riboflavin + 3.19244e-06 CoA + 6.09756e-05 Ca2+ + 3.68433e-06 NAD + 8.89047e-06 Isoheptadecanoylcardiolipin (B. subtilis) + 1.64799e-05 Spermidine + 40 H2O + 2.68615e-06 Siroheme + 6.73764e-06 GMP + 5.53067e-06 GDP + 4.69043e-06 GTP + 5.76602e-06 TPP + 3.11497e-06 FAD + 2.71003e-05 Putrescine + 1.66889e-05 Diisoheptadecanoylphosphatidylglycerol + 5.33703e-06 5-Methyltetrahydrofolate + 3.87147e-05 Cu2+ + 6.832e-06 ACP + 40 ATP + 3.15338e-05 Peptidoglycan polymer (n subunits) + 1.49844e-05 core oligosaccharide lipid A -> 6.832e-06 apo-ACP + 3.15338e-05 Peptidoglycan polymer (n-1 subunits) + 40 H+ + 40 Phosphate + Biomass + 40 ADP in the cytosol. Biomass, encoded by BOF.
- Undecaprenyl-diphospho-N-acetylmuramoyl--N-acetylglucosamine-L-ala-D-glu-meso-2-6-diaminopimeloyl-D-ala-D-ala + Peptidoglycan polymer (n-1 subunits) <-> Peptidoglycan polymer (n subunits) + Bactoprenyl diphosphate in the cytosol. Peptidoglycan subunit synthesis, encoded by peg_2431 or peg_3233.
- AIR + H2O <-> Glycolaldehyde + Toxopyrimidine + 2 H+ + Phosphate + 0.5 O2 in the cytosol. 4-amino-5-hydroxymethyl-2-methylpyrimidine synthetase, encoded by peg_174.
- Citrate <-> Isocitrate in the cytosol. citrate hydro-lyase (EC 4.2.1.3), encoded by peg_1760 or peg_1767.
- Ubiquinone-8 + Glycolate <-> Ubiquinol-8 + Glyoxalate in the cytosol. Glycolate oxidase, encoded by peg_2560 and peg_2559 and peg_2558.
- NAD + H2O + Glyoxalate <-> Oxalate + NADH + 2 H+ in the cytosol. aldehyde dehydrogenase (glyoxylate, NAD), encoded by peg_1883 or peg_2015 or peg_3612.
- D-glucose-6-phosphate <-> D-fructose-6-phosphate in the cytosol. D-Glucose-6-phosphate ketol-isomerase (EC 5.3.1.9), encoded by peg_2779.
- phosphatidylethanolamine didodecanoyl + H2O <-> ddca + H+ + 2-Acyl-sn-glycero-3-phosphoethanolamine dodecanoyl in the cytosol. Phospholipase A1 (phosphatidylethanolamine, n-C12:0) (periplasm) (EC 3.1.1.32), encoded by peg_767.
- H2O + 1,2-didodecanoyl-sn-glycerol 3-phosphate <-> ddca + H+ + 2-dodecanoyl-sn-glycerol 3-phosphate in the cytosol. Phospholipase A1 (phosphatidate, n-C12:0) (periplasm) (EC 3.1.1.32), encoded by peg_767.
- H2O + 1,2-didodecanoyl-sn-glycerol 3-phosphate <-> ddca + H+ + 1-dodecanoyl-sn-glycerol 3-phosphate in the cytosol. Phospholipase A2 (phosphatidate, n-C12:0) (periplasm) (EC 3.1.1.4), encoded by peg_767.
- phosphatidylethanolamine didodecanoyl + H2O <-> ddca + H+ + 1-Acyl-sn-glycero-3-phosphoethanolamine dodecanoyl in the cytosol. Phospholipase A2 (phosphatidylethanolamine, n-C12:0) (periplasm) (EC 3.1.1.4), encoded by peg_767.
- Phosphatidylglycerol didodecanoyl + H2O <-> 2-Acyl-sn-glycero-3-phosphoglycerol dodecanoyl + ddca + H+ in the cytosol. Phospholipase A1 (phosphatidylglycerol, n-C12:0) (periplasm) (EC 3.1.1.32), encoded by peg_767.
- Phosphatidylglycerol didodecanoyl + H2O <-> ddca + H+ + 1-Acyl-sn-glycero-3-phosphoglycerol dodecanoyl in the cytosol. Phospholipase A2 (phosphatidylglycerol, n-C12:0) (periplasm) (EC 3.1.1.4), encoded by peg_767.
- 1-dodecanoyl-sn-glycerol 3-phosphate + H2O <-> Glycerol-3-phosphate + ddca + H+ in the cytosol. Lysophospholipase L1 (2-acylglycerophosphotidate, n-C12:0) (periplasm) (EC 3.1.1.5), encoded by peg_3442.
- Glycerophosphoglycerol + H2O <-> Glycerol-3-phosphate + Glycerol in the cytosol. Glycerophosphodiester phosphodiesterase (Glycerophosphoglycerol) (EC 3.1.4.46), encoded by peg_1523.
- CDP-1,2-dihexadec-9-enoylglycerol + Glycerol-3-phosphate <-> CMP + Phosphatidylglycerophosphate dihexadec-9-enoyl in the cytosol. Phosphatidylglycerol synthase (n-C16:1) (EC 2.7.8.5), encoded by peg_1819.
- Phosphatidylglycerophosphate dihexadec-9-enoyl + H2O -> Phosphatidylglycerol dihexadec-9-enoyl + H+ + Phosphate in the cytosol. phosphatidylglycerol phosphate phosphatase (n-C16:1) (EC 3.1.3.27), encoded by peg_3077.
- Phosphatidylglycerol dihexadec-9-enoyl + H2O <-> 2-Acyl-sn-glycero-3-phosphoglycerol hexadec-9-enoyl + H+ + hexadecenoate in the cytosol. Phospholipase A1 (phosphatidylglycerol, n-C16:1) (periplasm) (EC 3.1.1.32), encoded by peg_767.
- 1,2-dihexadec-9-enoyl-sn-glycerol 3-phosphate + H2O <-> 2-hexadec-9-enoyl-sn-glycerol 3-phosphate + H+ + hexadecenoate in the cytosol. Phospholipase A1 (phosphatidate, n-C16:1) (periplasm) (EC 3.1.1.32), encoded by peg_767.
- 1,2-dihexadec-9-enoyl-sn-glycerol 3-phosphate + H2O <-> 1-hexadec-9-enoyl-sn-glycerol 3-phosphate + H+ + hexadecenoate in the cytosol. Phospholipase A2 (phosphatidate, n-C16:1) (periplasm) (EC 3.1.1.4), encoded by peg_767.
- phosphatidylethanolamine dihexadec-9enoyl + H2O <-> 2-Acyl-sn-glycero-3-phosphoethanolamine hexadec-9-enoyl + H+ + hexadecenoate in the cytosol. Phospholipase A1 (phosphatidylethanolamine, n-C16:1) (periplasm) (EC 3.1.1.32), encoded by peg_767.
- phosphatidylethanolamine dihexadec-9enoyl + H2O <-> 1-Acyl-sn-glycero-3-phosphoethanolamine hexadec-9-enoyl + H+ + hexadecenoate in the cytosol. Phospholipase A2 (phosphatidylethanolamine, n-C16:1) (periplasm) (EC 3.1.1.4), encoded by peg_767.
- Phosphatidylglycerol dihexadec-9-enoyl + H2O <-> 1-Acyl-sn-glycero-3-phosphoglycerol hexadec-9-enoyl + H+ + hexadecenoate in the cytosol. Phospholipase A2 (phosphatidylglycerol, n-C16:1) (periplasm) (EC 3.1.1.4), encoded by peg_767.
- ATP + H+ + hexadecenoate + CoA -> PPi + AMP + Hexadecenoyl-CoA in the cytosol. fatty-acid--CoA ligase (hexadecenoate), peroxisomal, encoded by peg_2483 or peg_674 or peg_958 or peg_283 or peg_460 or peg_811 or peg_2865 or peg_3482 or peg_544.
- 2-hexadec-9-enoyl-sn-glycerol 3-phosphate + H2O <-> Glycerol-3-phosphate + H+ + hexadecenoate in the cytosol. Lysophospholipase L2 (2-acylglycerophosphotidate, n-C16:1) (EC 3.1.1.5), encoded by peg_3442.
- Glycerol-3-phosphate + CDP-1,2-dihexadecanoylglycerol <-> CMP + Phosphatidylglycerophosphate dihexadecanoyl in the cytosol. Phosphatidylglycerol synthase (n-C16:0) (EC 2.7.8.5), encoded by peg_1819.
- Phosphatidylglycerophosphate dihexadecanoyl + H2O -> Phosphatidylglycerol dihexadecanoyl + H+ + Phosphate in the cytosol. phosphatidylglycerol phosphate phosphatase (n-C16:0) (EC 3.1.3.27), encoded by peg_3077.
- Phosphatidylglycerol dihexadecanoyl + H2O <-> Palmitate + 2-Acyl-sn-glycero-3-phosphoglycerol hexadecanoyl + H+ in the cytosol. Phospholipase A1 (phosphatidylglycerol, n-C16:0) (periplasm) (EC 3.1.1.32), encoded by peg_767.
- 1,2-dihexadecanoyl-sn-glycerol 3-phosphate + H2O <-> Palmitate + 2-hexadecanoyl-sn-glycerol 3-phosphate + H+ in the cytosol. Phospholipase A1 (phosphatidate, n-C16:0) (periplasm) (EC 3.1.1.32), encoded by peg_767.
- 1,2-dihexadecanoyl-sn-glycerol 3-phosphate + H2O <-> Palmitate + H+ + 1-hexadecanoyl-sn-glycerol 3-phosphate in the cytosol. Phospholipase A2 (phosphatidate, n-C16:0) (periplasm) (EC 3.1.1.4), encoded by peg_767.
- H2O + phosphatidylethanolamine dihexadecanoyl <-> Palmitate + H+ + 1-Acyl-sn-glycero-3-phosphoethanolamine hexadecanoyl in the cytosol. Phospholipase A2 (phosphatidylethanolamine, n-C16:0) (periplasm) (EC 3.1.1.4), encoded by peg_767.
- H2O + phosphatidylethanolamine dihexadecanoyl <-> Palmitate + 2-Acyl-sn-glycero-3-phosphoethanolamine (n-C16:0) + H+ in the cytosol. Phospholipase A1 (phosphatidylethanolamine, n-C16:0) (periplasm) (EC 3.1.1.32), encoded by peg_767.
- Phosphatidylglycerol dihexadecanoyl + H2O <-> Palmitate + H+ + 1-Acyl-sn-glycero-3-phosphoglycerol hexadecanoyl in the cytosol. Phospholipase A2 (phosphatidylglycerol, n-C16:0) (periplasm) (EC 3.1.1.4), encoded by peg_767.
- H2O + 1-hexadecanoyl-sn-glycerol 3-phosphate <-> Palmitate + Glycerol-3-phosphate + H+ in the cytosol. Lysophospholipase L1 (2-acylglycerophosphotidate, n-C16:0) (periplasm) (EC 3.1.1.5), encoded by peg_3442.
- Glycerol-3-phosphate + CDP-1,2-dioctadec-11-enoylglycerol <-> CMP + Phosphatidylglycerophosphate dioctadec-11-enoyl in the cytosol. Phosphatidylglycerol synthase (n-C18:1) (EC 2.7.8.5), encoded by peg_1819.
- Phosphatidylglycerophosphate dioctadec-11-enoyl + H2O -> Phosphatidylglycerol dioctadec-11-enoyl + H+ + Phosphate in the cytosol. phosphatidylglycerol phosphate phosphatase (n-C18:1) (EC 3.1.3.27), encoded by peg_3077.
- Phosphatidylglycerol dioctadec-11-enoyl + H2O <-> octadecenoate + H+ + 2-Acyl-sn-glycero-3-phosphoglycerol octadec-11-enoyl in the cytosol. Phospholipase A1 (phosphatidylglycerol, n-C18:1) (periplasm) (EC 3.1.1.32), encoded by peg_767.
- 1,2-dioctadec-11-enoyl-sn-glycerol 3-phosphate + H2O <-> octadecenoate + 2-octadec-11-enoyl-sn-glycerol 3-phosphate + H+ in the cytosol. Phospholipase A1 (phosphatidate, n-C18:1) (periplasm) (EC 3.1.1.32), encoded by peg_767.
- 1,2-dioctadec-11-enoyl-sn-glycerol 3-phosphate + H2O <-> 1-octadec-11-enoyl-sn-glycerol 3-phosphate + octadecenoate + H+ in the cytosol. Phospholipase A2 (phosphatidate, n-C18:1) (periplasm) (EC 3.1.1.4), encoded by peg_767.
- phosphatidylethanolamine dioctadec-11-enoyl + H2O <-> octadecenoate + 2-Acyl-sn-glycero-3-phosphoethanolamine octadec-11-enoyl + H+ in the cytosol. Phospholipase A1 (phosphatidylethanolamine, n-C18:1) (periplasm) (EC 3.1.1.32), encoded by peg_767.
- phosphatidylethanolamine dioctadec-11-enoyl + H2O <-> octadecenoate + L-2-Lysophosphatidylethanolamine + H+ in the cytosol. Phospholipase A2 (phosphatidylethanolamine, n-C18:1) (periplasm) (EC 3.1.1.4), encoded by peg_767.
- H2O + phosphatidylethanolamine dioctadecanoyl <-> L-2-Lysophosphatidylethanolamine + 3 H+ + ocdca_C18H35O2 in the cytosol. Phospholipase A2 (phosphatidylethanolamine, n-C18:0) (periplasm), encoded by peg_767.
- 1,2-dioctadecanoyl-sn-glycerol 3-phosphate + H2O <-> 1-octadecanoyl-sn-glycerol 3-phosphate + H+ + ocdca_C18H35O2 in the cytosol. Phospholipase A2 (phosphatidate, n-C18:0) (periplasm), encoded by peg_767.
- Phosphatidylglycerol dioctadecanoyl + H2O <-> H+ + 2-Acyl-sn-glycero-3-phosphoglycerol octadecanoyl + ocdca_C18H35O2 in the cytosol. Phospholipase A1 (phosphatidylglycerol, n-C18:0) (periplasm), encoded by peg_767.
- H2O + phosphatidylethanolamine dioctadecanoyl <-> 2-Acyl-sn-glycero-3-phosphoethanolamine (n-C18:0) + H+ + ocdca_C18H35O2 in the cytosol. Phospholipase A1 (phosphatidylethanolamine, n-C18:0) (periplasm), encoded by peg_767.
- 1,2-dioctadecanoyl-sn-glycerol 3-phosphate + H2O <-> H+ + ocdca_C18H35O2 + 2-octadecanoyl-sn-glycerol 3-phosphate in the cytosol. Phospholipase A1 (phosphatidate, n-C18:0) (periplasm), encoded by peg_767.
- 2-Acyl-sn-glycero-3-phosphoglycerol octadecanoyl + H2O <-> Glycerophosphoglycerol + H+ + ocdca_C18H35O2 in the cytosol. Lysophospholipase L2 (2-acylglycerophosphoglycerol, n-C18:0), encoded by peg_3442.
- 1-Acyl-sn-glycero-3-phosphoglycerol octadecanoyl + H2O <-> Glycerophosphoglycerol + H+ + ocdca_C18H35O2 in the cytosol. Lysophospholipase L1 (2-acylglycerophosphoglycerol, n-C18:0) (periplasm), encoded by peg_3442.
- H2O + 2-Acyl-sn-glycero-3-phosphoglycerol octadec-11-enoyl <-> Glycerophosphoglycerol + octadecenoate + H+ in the cytosol. Lysophospholipase L2 (2-acylglycerophosphoglycerol, n-C18:1) (EC 3.1.1.5), encoded by peg_3442.
- 2-Acyl-sn-glycero-3-phosphoglycerol octadecanoyl + H2O <-> Glycerophosphoglycerol + ocdca + H+ in the cytosol. Lysophospholipase L2 (2-acylglycerophosphoglycerol, n-C18:0) (EC 3.1.1.5), encoded by peg_3442.
- 1,2-dioctadecanoyl-sn-glycerol 3-phosphate + H2O <-> ocdca + H+ + 2-octadecanoyl-sn-glycerol 3-phosphate in the cytosol. Phospholipase A1 (phosphatidate, n-C18:0) (periplasm) (EC 3.1.1.32), encoded by peg_767.
- 1,2-dioctadecanoyl-sn-glycerol 3-phosphate + H2O <-> 1-octadecanoyl-sn-glycerol 3-phosphate + ocdca + H+ in the cytosol. Phospholipase A2 (phosphatidate, n-C18:0) (periplasm) (EC 3.1.1.4), encoded by peg_767.
- H2O + phosphatidylethanolamine dioctadecanoyl <-> 2-Acyl-sn-glycero-3-phosphoethanolamine (n-C18:0) + ocdca + H+ in the cytosol. Phospholipase A1 (phosphatidylethanolamine, n-C18:0) (periplasm) (EC 3.1.1.32), encoded by peg_767.
- Phosphatidylglycerol dioctadecanoyl + H2O <-> ocdca + H+ + 2-Acyl-sn-glycero-3-phosphoglycerol octadecanoyl in the cytosol. Phospholipase A1 (phosphatidylglycerol, n-C18:0) (periplasm) (EC 3.1.1.32), encoded by peg_767.
- H2O + phosphatidylethanolamine dioctadecanoyl <-> L-2-Lysophosphatidylethanolamine + ocdca + 3 H+ in the cytosol. Phospholipase A2 (phosphatidylethanolamine, n-C18:0) (periplasm) (EC 3.1.1.4), encoded by peg_767.
- Phosphatidylglycerol dioctadecanoyl + H2O <-> 1-Acyl-sn-glycero-3-phosphoglycerol octadecanoyl + ocdca + H+ in the cytosol. Phospholipase A2 (phosphatidylglycerol, n-C18:0) (periplasm) (EC 3.1.1.4), encoded by peg_767.
- H2O + 2-octadecanoyl-sn-glycerol 3-phosphate <-> Glycerol-3-phosphate + ocdca + H+ in the cytosol. Lysophospholipase L2 (2-acylglycerophosphotidate, n-C18:0) (EC 3.1.1.5), encoded by peg_3442.
- CDP-1,2-dioctadecanoylglycerol + Glycerol-3-phosphate <-> CMP + Phosphatidylglycerophosphate dioctadecanoyl in the cytosol. Phosphatidylglycerol synthase (n-C18:0) (EC 2.7.8.5), encoded by peg_1819.
- Phosphatidylglycerophosphate dioctadecanoyl + H2O -> Phosphatidylglycerol dioctadecanoyl + H+ + Phosphate in the cytosol. phosphatidylglycerol phosphate phosphatase (n-C18:0) (EC 3.1.3.27), encoded by peg_3077.
- 2 Phosphatidylglycerol dioctadecanoyl <-> Stearoylcardiolipin (B. subtilis) + Glycerol in the cytosol. stearoyl-cardiolipin synthase, encoded by peg_1943.
- 2 Diisohexadecanoylphosphatidylglycerol <-> Glycerol + Isohexadecanoylcardiolipin (B. subtilis) in the cytosol. isohexadecanoyl-cardiolipin synthase, encoded by peg_1943.
- 2 Dianteisopentadecanoylphosphatidylglycerol <-> Anteisopentadecanoylcardiolipin (B. subtilis) + Glycerol in the cytosol. anteisopentadecanoyl-cardiolipin synthase, encoded by peg_1943.
- 2 Diisopentadecanoylphosphatidylglycerol <-> Isopentadecanoylcardiolipin (B. subtilis) + Glycerol in the cytosol. isopentadecanoyl-cardiolipin synthase, encoded by peg_1943.
- 2 Phosphatidylglycerol ditetradecanoyl <-> Myristoylcardiolipin (B. subtilis) + Glycerol in the cytosol. myristoyl-cardiolipin synthase, encoded by peg_1943.
- 2 Phosphatidylglycerol dihexadecanoyl <-> Palmitoylcardiolipin (B. subtilis) + Glycerol in the cytosol. palmitoyl-cardiolipin synthase, encoded by peg_1943.
- 2 Diisotetradecanoylphosphatidylglycerol <-> Isotetradecanoylcardiolipin (B. subtilis) + Glycerol in the cytosol. isotetradecanoyl-cardiolipin synthase, encoded by peg_1943.
- 2 Dianteisoheptadecanoylphosphatidylglycerol <-> Glycerol + Anteisoheptadecanoylcardiolipin (B. subtilis) in the cytosol. anteisoheptadecanoyl-cardiolipin synthase, encoded by peg_1943.
- 2 Diisoheptadecanoylphosphatidylglycerol <-> Glycerol + Isoheptadecanoylcardiolipin (B. subtilis) in the cytosol. isoheptadecanoyl-cardiolipin synthase, encoded by peg_1943.
- Phosphatidylglycerol dioctadecanoyl + H2O <-> 1-Acyl-sn-glycero-3-phosphoglycerol octadecanoyl + H+ + ocdca_C18H35O2 in the cytosol. Phospholipase A2 (phosphatidylglycerol, n-C18:0) (periplasm), encoded by peg_767.
- 2-Acyl-sn-glycero-3-phosphoethanolamine (n-C18:0) + H2O <-> H+ + ocdca_C18H35O2 + Glycerophosphoethanolamine in the cytosol. Lysophospholipase L2 (2-acylglycerophosphoethanolamine, n-C18:0), encoded by peg_3442.
- H2O + 2-Acyl-sn-glycero-3-phosphoethanolamine dodecanoyl <-> ddca + H+ + Glycerophosphoethanolamine in the cytosol. Lysophospholipase L2 (2-acylglycerophosphoethanolamine, n-C12:0) (EC 3.1.1.5), encoded by peg_3442.
- 2-Acyl-sn-glycero-3-phosphoethanolamine tetradecanoyl + H2O <-> Myristic acid + H+ + Glycerophosphoethanolamine in the cytosol. Lysophospholipase L2 (2-acylglycerophosphoethanolamine, n-C14:0) (EC 3.1.1.5), encoded by peg_3442.
- 2-Acyl-sn-glycero-3-phosphoethanolamine (n-C16:0) + H2O <-> Palmitate + H+ + Glycerophosphoethanolamine in the cytosol. Lysophospholipase L2 (2-acylglycerophosphoethanolamine, n-C16:0) (EC 3.1.1.5), encoded by peg_3442.
- 2-hexadecanoyl-sn-glycerol 3-phosphate + H2O <-> Palmitate + Glycerol-3-phosphate + H+ in the cytosol. Lysophospholipase L2 (2-acylglycerophosphotidate, n-C16:0) (EC 3.1.1.5), encoded by peg_3442.
- H2O + 2-octadecanoyl-sn-glycerol 3-phosphate <-> Glycerol-3-phosphate + H+ + ocdca_C18H35O2 in the cytosol. Lysophospholipase L2 (2-acylglycerophosphotidate, n-C18:0), encoded by peg_3442.
- 1-octadecanoyl-sn-glycerol 3-phosphate + H2O <-> Glycerol-3-phosphate + H+ + ocdca_C18H35O2 in the cytosol. Lysophospholipase L1 (2-acylglycerophosphotidate, n-C18:0) (periplasm), encoded by peg_3442.
- CDP-1,2-ditetradecanoylglycerol + Glycerol-3-phosphate <-> Phosphatidylglycerophosphate ditetradecanoyl + CMP in the cytosol. Phosphatidylglycerol synthase (n-C14:0) (EC 2.7.8.5), encoded by peg_1819.
- Phosphatidylglycerophosphate ditetradecanoyl + H2O -> Phosphatidylglycerol ditetradecanoyl + H+ + Phosphate in the cytosol. phosphatidylglycerol phosphate phosphatase (n-C14:0) (EC 3.1.3.27), encoded by peg_3077.
- Phosphatidylglycerol ditetradecanoyl + H2O <-> Myristic acid + H+ + 2-Acyl-sn-glycero-3-phosphoglycerol tetradecanoyl in the cytosol. Phospholipase A1 (phosphatidylglycerol, n-C14:0) (periplasm) (EC 3.1.1.32), encoded by peg_767.
- 1,2-ditetradecanoyl-sn-glycerol 3-phosphate + H2O <-> Myristic acid + 2-tetradecanoyl-sn-glycerol 3-phosphate + H+ in the cytosol. Phospholipase A1 (phosphatidate, n-C14:0) (periplasm) (EC 3.1.1.32), encoded by peg_767.
- phosphatidylethanolamine ditetradecanoyl + H2O <-> Myristic acid + 2-Acyl-sn-glycero-3-phosphoethanolamine tetradecanoyl + H+ in the cytosol. Phospholipase A1 (phosphatidylethanolamine, n-C14:0) (periplasm) (EC 3.1.1.32), encoded by peg_767.
- 1,2-ditetradecanoyl-sn-glycerol 3-phosphate + H2O <-> Myristic acid + H+ + 1-tetradecanoyl-sn-glycerol 3-phosphate in the cytosol. Phospholipase A2 (phosphatidate, n-C14:0) (periplasm) (EC 3.1.1.4), encoded by peg_767.
- phosphatidylethanolamine ditetradecanoyl + H2O <-> Myristic acid + H+ + 1-Acyl-sn-glycero-3-phosphoethanolamine tetradecanoyl in the cytosol. Phospholipase A2 (phosphatidylethanolamine, n-C14:0) (periplasm) (EC 3.1.1.4), encoded by peg_767.
- Phosphatidylglycerol ditetradecanoyl + H2O <-> Myristic acid + H+ + 1-Acyl-sn-glycero-3-phosphoglycerol tetradecanoyl in the cytosol. Phospholipase A2 (phosphatidylglycerol, n-C14:0) (periplasm) (EC 3.1.1.4), encoded by peg_767.
- 1-tetradecanoyl-sn-glycerol 3-phosphate + H2O <-> Myristic acid + Glycerol-3-phosphate + H+ in the cytosol. Lysophospholipase L1 (2-acylglycerophosphotidate, n-C14:0) (periplasm) (EC 3.1.1.5), encoded by peg_3442.
- Glycerol-3-phosphate + CDP-1,2-didodecanoylglycerol <-> CMP + Phosphatidylglycerophosphate didodecanoyl in the cytosol. Phosphatidylglycerol synthase (n-C12:0) (EC 2.7.8.5), encoded by peg_1819.
- H2O + Phosphatidylglycerophosphate didodecanoyl -> H+ + Phosphatidylglycerol didodecanoyl + Phosphate in the cytosol. phosphatidylglycerol phosphate phosphatase (n-C14:0) (EC 3.1.3.27), encoded by peg_3077.
- Glycerol-3-phosphate + CDP-1,2-ditetradec-7-enoylglycerol <-> CMP + Phosphatidylglycerophosphate ditetradec-7-enoyl in the cytosol. Phosphatidylglycerol synthase (n-C14:1) (EC 2.7.8.5), encoded by peg_1819.
- Phosphatidylglycerophosphate ditetradec-7-enoyl + H2O -> Phosphatidylglycerol ditetradec-7-enoyl + H+ + Phosphate in the cytosol. phosphatidylglycerol phosphate phosphatase (n-C14:1) (EC 3.1.3.27), encoded by peg_3077.
- Phosphatidylglycerol ditetradec-7-enoyl + H2O <-> tetradecenoate + H+ + 2-Acyl-sn-glycero-3-phosphoglycerol tetradec-7-enoyl in the cytosol. Phospholipase A1 (phosphatidylglycerol, n-C14:1) (periplasm) (EC 3.1.1.32), encoded by peg_767.
- 1,2-ditetradec-7-enoyl-sn-glycerol 3-phosphate + H2O <-> tetradecenoate + 2-tetradec-7-enoyl-sn-glycerol 3-phosphate + H+ in the cytosol. Phospholipase A1 (phosphatidate, n-C14:1) (periplasm) (EC 3.1.1.32), encoded by peg_767.
- phosphatidylethanolamine ditetradec-7-enoyl + H2O <-> tetradecenoate + 2-Acyl-sn-glycero-3-phosphoethanolamine tetradec-7-enoyl + H+ in the cytosol. Phospholipase A1 (phosphatidylethanolamine, n-C14:1) (periplasm) (EC 3.1.1.32), encoded by peg_767.
- 1,2-ditetradec-7-enoyl-sn-glycerol 3-phosphate + H2O <-> tetradecenoate + 1-tetradec-7-enoyl-sn-glycerol 3-phosphate + H+ in the cytosol. Phospholipase A2 (phosphatidate, n-C14:1) (periplasm) (EC 3.1.1.4), encoded by peg_767.
- phosphatidylethanolamine ditetradec-7-enoyl + H2O <-> tetradecenoate + H+ + 1-Acyl-sn-glycero-3-phosphoethanolamine tetradec-7-enoyl in the cytosol. Phospholipase A2 (phosphatidylethanolamine, n-C14:1) (periplasm) (EC 3.1.1.4), encoded by peg_767.
- Phosphatidylglycerol ditetradec-7-enoyl + H2O <-> 1-Acyl-sn-glycero-3-phosphoglycerol tetradec-7-enoyl + tetradecenoate + H+ in the cytosol. Phospholipase A2 (phosphatidylglycerol, n-C14:1) (periplasm) (EC 3.1.1.4), encoded by peg_767.
- 1-tetradec-7-enoyl-sn-glycerol 3-phosphate + H2O <-> tetradecenoate + Glycerol-3-phosphate + H+ in the cytosol. Lysophospholipase L1 (2-acylglycerophosphotidate, n-C14:1) (periplasm) (EC 3.1.1.5), encoded by peg_3442.
- Glycerol-3-phosphate + Menaquinone 8 -> Glycerone-phosphate + Menaquinol 8 in the cytosol. glycerol-3-phosphate dehydrogenase (menaquinone-8) (EC 1.1.99.5), encoded by peg_2333.
- Fumarate + Menaquinol 8 <-> Succinate + Menaquinone 8 in the cytosol. fumarate reductase (EC 1.3.99.1), encoded by peg_2070 or peg_2336 or peg_2073 or peg_2072 or peg_2071.
- Fumarate + 2-Demethylmenaquinol 8 <-> Succinate + 2-Demethylmenaquinone 8 in the cytosol. fumarate reductase (EC 1.3.99.1), encoded by peg_2070 or peg_2336 or peg_2073 or peg_2072 or peg_2071.
- 2-Demethylmenaquinone 8 + Glycolate -> 2-Demethylmenaquinol 8 + Glyoxalate in the cytosol. Glycolate oxidase, encoded by peg_2560 and peg_2559 and peg_2558.
- 2-Demethylmenaquinone 8 + NADH + H+ -> 2-Demethylmenaquinol 8 + NAD in the cytosol. NADH dehydrogenase (demethylmenaquinone-8 & 0 protons) (EC 1.6.5.2, 1.6.5.3), encoded by peg_3080.
- S-Adenosyl-L-methionine + 2-Demethylmenaquinone 8 -> H+ + Menaquinone 8 + S-Adenosyl-homocysteine in the cytosol. S-adenosylmethione:2-demethylmenaquinone methyltransferase, encoded by peg_134.
- 5-Methyltetrahydropteroyltri-L-glutamate + H+ + S-Adenosyl-homocysteine <-> S-Adenosyl-L-methionine + Tetrahydropteroyltri-L-glutamate in the cytosol. Methyltransferase (EC 2.1.1.-), encoded by peg_2244.
- S-Adenosyl-L-methionine + S + Dethiobiotin -> L-Methionine + H+ + BIOT + 5'-Deoxyadenosine in the cytosol. Biotin synthase (EC 2.8.1.6), encoded by peg_2399.
- 0.5051 L-Alanine + 0.3041 L-Proline + 0.5107 L-Isoleucine + 0.6555 L-Leucine + 0.4928 L-Glutamine + 0.2097 L-Tyrosine + 0.3526 L-Threonine + 0.1546 L-Histidine + 0.1028 L-Tryptophan + 0.6114 L-Lysine + 0.7723 Glycine + 0.4091 L-Serine + 0.2145 L-Methionine + 0.4928 L-Glutamate + 0.1073 L-Cysteine + 0.3653 L-Arginine + 0.3329 L-Phenylalanine + 0.5807 L-Valine + 0.2801 L-Aspartate + 0.2801 L-Asparagine <-> Protein in the cytosol. Protein synthesis (B. subtilis), encoded by peg_2450 and peg_322 and peg_3220 and peg_3188 and peg_3189 and peg_3222 and peg_647 and peg_648 and peg_323 and peg_961 and peg_324 and peg_1082 and peg_2171 and peg_688 and peg_1239 and peg_2606 and peg_3217 and peg_3218 and peg_3219 and peg_12 and peg_1792 and peg_3212 and peg_11 and peg_1670 and peg_3213 and peg_3214 and peg_1311 and peg_1674 and peg_10 and peg_3210 and peg_1793 and peg_3211 and peg_97 and peg_851 and peg_1908 and peg_3209 and peg_1786 and peg_2952 and peg_3205 and peg_3206 and peg_3207 and peg_3208 and peg_2276 and peg_3201 and peg_2275 and peg_3202 and peg_2274 and peg_1542 and peg_2277 and peg_3200 and peg_424 and peg_1618 and peg_618 and peg_2469 and peg_2628 and peg_1615 and peg_150 and peg_2467 and peg_3197 and peg_2147 and peg_2466 and peg_3198 and peg_3199 and peg_3193 and peg_3194 and peg_3195 and peg_3196 and peg_478 and peg_3192 and peg_997 and peg_2614 and peg_1920 and peg_2613 and peg_1925 and peg_29 and peg_28.
- met-L-ala-L + H+ + H2O <-> L-Alanine + L-Methionine in the cytosol. aminopeptidase, encoded by peg_2104 or peg_2124 or peg_1238 or peg_758.
- ala-L-glu-L + H2O <-> L-Alanine + L-Glutamate in the cytosol. aminopeptidase, encoded by peg_2104 or peg_2124 or peg_1238 or peg_758.
- 2-Oxoglutarate + 4-Hydroxy-L-glutamate <-> L-Glutamate + 4-Hydroxy-2-oxoglutarate in the cytosol. 4-Hydroxy-L-glutamate:2-oxoglutarate aminotransferase (EC 2.6.1.23), encoded by peg_486 or peg_3435 or peg_2458.
- L-Glutamate + L-3-Cyanoalanine + H+ -> CO2 + gamma-Glutamyl-3-aminopropiononitrile + H2O in the cytosol. (5-Glutamyl)-peptide:amino-acid 5-glutamyltransferase (EC 2.3.2.2), encoded by peg_3765 or peg_2377 or peg_2696 or peg_217 or peg_2747.
- L-Glutamate + ATP + 10-Formyltetrahydrofolate -> 10-Formyl-THF-L-glutamate + H+ + Phosphate + ADP in the cytosol. 10-Formyltetrahydrofolate:L-glutamate ligase (ADP-forming) (EC 6.3.2.12, 6.3.2.17), encoded by peg_1232.
- gly-glu-L + H2O <-> L-Glutamate + Glycine in the cytosol. aminopeptidase, encoded by peg_2104 or peg_2124 or peg_1238 or peg_758.
- H2O + L-alanylglycine <-> L-Alanine + Glycine in the cytosol. aminopeptidase (EC 3.4.13.18), encoded by peg_2104 or peg_2124 or peg_1238 or peg_758.
- gly-asn-L + H2O <-> L-Asparagine + Glycine in the cytosol. aminopeptidase, encoded by peg_2104 or peg_2124 or peg_1238 or peg_758.
- H2O + Gly-Gln <-> L-Glutamine + Glycine in the cytosol. aminopeptidase (EC 3.4.13.18), encoded by peg_2104 or peg_2124 or peg_1238 or peg_758.
- Gly-Leu + H2O <-> L-Leucine + Glycine in the cytosol. Gly-Leu aminopeptidase (EC 3.4.11.2), encoded by peg_2104 or peg_2124 or peg_1238 or peg_758.
- Gly-Phe + H2O <-> L-Phenylalanine + Glycine in the cytosol. Gly-Phe aminopeptidase (EC 3.4.11.2), encoded by peg_2104 or peg_2124 or peg_1238 or peg_758.
- H2O + Gly-Tyr <-> L-Tyrosine + Glycine in the cytosol. Gly-Try aminopeptidase (EC 3.4.11.2), encoded by peg_2104 or peg_2124 or peg_1238 or peg_758.
- Gly-Cys + H2O <-> L-Cysteine + Glycine in the cytosol. Gly-Cys aminopeptidase (EC 3.4.11.2), encoded by peg_2104 or peg_2124 or peg_1238 or peg_758.
- gly-asp-L + H2O <-> L-Aspartate + Glycine in the cytosol. aminopeptidase (EC 3.4.13.18), encoded by peg_2104 or peg_2124 or peg_1238 or peg_758.
- Gly-Met + H2O <-> L-Methionine + Glycine in the cytosol. aminopeptidase (EC 3.4.13.18), encoded by peg_2104 or peg_2124 or peg_1238 or peg_758.
- Aminoacetaldehyde + NAD + H2O <-> NADH + 2 H+ + Glycine in the cytosol. aldehyde dehydrogenase (aminoacetaldehyde, NAD), encoded by peg_1883 or peg_2015 or peg_3612.
- ala-L-asp-L + H2O <-> L-Alanine + L-Aspartate in the cytosol. aminopeptidase (EC 3.4.13.18), encoded by peg_2104 or peg_2124 or peg_1238 or peg_758.
- Ala-His + H2O <-> L-Alanine + L-Histidine in the cytosol. aminopeptidase (EC 3.4.13.18), encoded by peg_2104 or peg_2124 or peg_1238 or peg_758.
- Ala-Leu + H2O <-> L-Alanine + L-Leucine in the cytosol. aminopeptidase (EC 3.4.13.18), encoded by peg_2104 or peg_2124 or peg_1238 or peg_758.
- ala-L-Thr-L + H2O <-> L-Alanine + L-Threonine in the cytosol. aminopeptidase, encoded by peg_2104 or peg_2124 or peg_1238 or peg_758.
- Ala-Gln + H2O <-> L-Alanine + L-Glutamine in the cytosol. aminopeptidase (EC 3.4.13.18), encoded by peg_2104 or peg_2124 or peg_1238 or peg_758.
- L-Cysteine + L-Tyrosine + ATP + 1-deoxy-D-xylulose5-phosphate -> PPi + L-Alanine + 4-Methyl-5--2-phosphoethyl-thiazole + AMP + 4-Hydroxy-benzylalcohol + CO2 + H2O in the cytosol. thiazole phosphate synthesis, encoded by peg_3179 and peg_1582 and peg_3265 and peg_532.
- Menaquinone 8 + Glycolate -> Glyoxalate + Menaquinol 8 in the cytosol. Glycolate oxidase, encoded by peg_2560 and peg_2559 and peg_2558.
- NADH + H+ + Menaquinone 8 -> NAD + Menaquinol 8 in the cytosol. NADH dehydrogenase (menaquinone-8 & 0 protons) (EC 1.6.5.3), encoded by peg_3080.
- L-Lactate + Menaquinone 8 -> Pyruvate + Menaquinol 8 in the cytosol. L-Lactate dehydrogenase (menaquinone) (EC 1.1.2.3), encoded by peg_1469 or peg_1138 or peg_417.
- Menaquinone 8 + S-Dihydroorotate -> Menaquinol 8 + Orotate in the cytosol. dihydroorotic acid (menaquinone-8) (EC 1.3.3.1), encoded by peg_3038.
- Glycerol-3-phosphate + Octadecanoyl-ACP -> 1-octadecanoyl-sn-glycerol 3-phosphate + ACP in the cytosol. glycerol-3-phosphate acyltransferase (C18:0) (EC 2.3.1.15), encoded by peg_1510 and peg_2146.
- ACP + 2-Methylbutyryl-CoA <-> 2-methylbutyryl-ACP + CoA in the cytosol. 2-methylbutanoyl-CoA:[acyl-carrier-protein] transferase (EC 2.3.1.0), encoded by peg_2144.
- 2-methylbutyryl-ACP + H+ + Malonyl-acyl-carrierprotein- -> CO2 + ACP + 4-methyl-3-oxo-hexanoyl-ACP in the cytosol. 4-methyl-3-oxo-hexanoyl-ACP:malonyl-[acyl-carrier-protein] C-acyltransferase (decarboxylating) (EC 2.3.1.0), encoded by peg_2141 and peg_2145.
- Isovaleryl-CoA + ACP <-> isovaleryl-ACP + CoA in the cytosol. 3-methylbutanoyl-CoA:[acyl-carrier-protein] transferase (EC 2.3.1.0), encoded by peg_2144.
- H+ + Malonyl-acyl-carrierprotein- + isovaleryl-ACP -> 5-methyl-3-oxo-hexanoyl-ACP + CO2 + ACP in the cytosol. 3-methylbutanoyl-ACP:malonyl-[acyl-carrier-protein] C-acyltransferase (decarboxylating) (EC 2.3.1.0), encoded by peg_2141 and peg_2145.
- 14-methyl-hexa-decanoyl-ACP + CoA <-> ACP + fa12coa in the cytosol. 14-methyl-hexa-decanoyl-ACP:[acyl-carrier-protein] transferase (EC 2.3.1.0), encoded by peg_2144.